One subsystem of Listeria_monocytogenes_EGD-e_SEED_model (yw595/SEED), a genome-scale metabolic model of Listeria monocytogenes EGD: 5 reactions and 7 genes.

1. Glycerol hydro-lyase, EC 4.2.1.30
   Glycerol -> H2O + Lactaldehyde  (cytosol)
   Genes: peg.1145 and peg.1146 and peg.1147

2. Propane-1,2-diol:NAD+ 1-oxidoreductase, EC 1.1.1.21
   NADP + 1,2-Propanediol <-> NADPH + H+ + Lactaldehyde  (cytosol)
   Genes: peg.1158

3. ATP:acetate phosphotransferase, EC 2.7.2.1
   ATP + H+ + Propionate <-> ADP + Propionyl phosphate  (cytosol)
   Genes: (peg.1160) or (peg.1573)

4. acetyl-CoA:phosphate acetyltransferase, EC 2.3.1.8
   Phosphate + H+ + Propionyl-CoA <-> CoA + Propionyl phosphate  (cytosol)
   Genes: peg.2094

5. Propane-1,2-diol hydro-lyase, EC 4.2.1.28
   1,2-Propanediol -> H2O + Propanal  (cytosol)
   Genes: peg.1145 and peg.1146 and peg.1147

Subsystem: Propanediol utilization